A KEGG organism pathway
Organism: Achromobacter sp. HNDS-1 (Prokaryotes > Bacteria > Betaproteobacteria > Achromobacter)
The steps and any description are KEGG's general ones. This genome's genes are matched to them by orthology.
Only part of this genome's gene assignments is listed here.

Reaction sequence 1:
1. D-Glucose 1-phosphate => dTDP-glucose. dTTP + D-Glucose 1-phosphate <=> Diphosphate + dTDP-glucose (R02328, EC 2.7.7.24). Catalysed by glucose-1-phosphate thymidylyltransferase: rfbA (ABFG95_14090).
2. dTDP-glucose => dTDP-4-oxo-6-deoxy-D-glucose. dTDP-glucose <=> dTDP-4-oxo-6-deoxy-D-glucose + H2O (R06513, EC 4.2.1.46). Catalysed by dTDP-glucose 4,6-dehydratase: rfbB (ABFG95_14095).
3. dTDP-4-oxo-6-deoxy-D-glucose <=> dTDP-4-dehydro-beta-L-rhamnose (R06514, EC 5.1.3.13). Catalysed by dTDP-4-dehydrorhamnose 3,5-epimerase: rfbC (ABFG95_14085).
4. dTDP-4-dehydro-beta-L-rhamnose => dTDP-L-rhamnose. dTDP-L-rhamnose + NADP+ <=> dTDP-4-dehydro-beta-L-rhamnose + NADPH + H+ (R02777, EC 1.1.1.133). Catalysed by dTDP-4-dehydrorhamnose reductase: rfbD (ABFG95_24605).

This pathway is Streptomycin biosynthesis - Achromobacter sp. HNDS-1.
KEGG pathway achh00521
Class: Metabolism > Biosynthesis of other secondary metabolites

Streptomycin is an aminocyclitol-aminoglycoside antibiotic produced by Streptomyces griseus. Streptomycin consists of aminocyclitol (streptidine), 6-deoxyhexose (streptose), and N-methyl-L-glucosamine moieties, which are formed by independent biosynthetic pathways. All of the moieties are derived from D-glucose. The streptidine moiety is synthesized via myo-inositol, which is then oxidized at C-1 and transaminated to give scyllo-inosamine. After phosphorylation, the compound is transamidinated by arginine. The same procedure is repeated at the C-3 position. The streptose moiety is made from D-glucose via a dTDP-glucose pathway. The exact biosynthetic route for the N-methyl-L-glucosamine moiety is unknown, though the biosynthetic gene cluster have been proposed.

Modules complete in this genome:
* dTDP-L-Rha biosynthesis, Glc-1P => dTDP-L-Rha (M00793)
